1217716.3 (emmamglass/ProbioticsAndWomensHealth): fatty acid beta-oxidation II (peroxisome)
Organism: Acinetobacter ursingii NIPH 706
3 reactions and 15 genes.
The model file names no subsystems; reactions are grouped by the subsystem or pathway that their identifiers have in BiGG, VMH, KEGG or MetaCyc, so a group may be only a fragment of its pathway.
The model names genes by KEGG entries, such as aug:URS_3214. These are probably homologs, not this organism's own genes.

1. Acyl-Coa Oxidase, EC 1.3.3.6
   O2 + Myristoyl-CoA => H2O2 + (2E)-Tetradecenoyl-CoA  (cytosol)
   Genes: aug:URS_3214 or ret:RHE_CH00557 or aug:URS_2806 or aug:URS_0072 or ncy:NOCYR_3731 or bfd:NCTC4823_03709 or pbf:CFX0092_A0395 or fre:Franean1_4497 or aug:URS_2933 or aug:URS_0096 or bme:BMEII0495 or aug:URS_3018

2. Acyl-Coa Oxidase, EC 1.3.3.6
   Palmitoyl-CoA + O2 => (2E)-Hexadecenoyl-CoA + H2O2  (cytosol)
   Genes: aug:URS_3214 or ret:RHE_CH00557 or aug:URS_2806 or aug:URS_0072 or ncy:NOCYR_3731 or bfd:NCTC4823_03709 or pbf:CFX0092_A0395 or fre:Franean1_4497 or aug:URS_2933 or aug:URS_0096 or bme:BMEII0495 or aug:URS_3018

3. Acyl-Coa Oxidase, EC 1.3.3.6
   O2 + Hexanoyl-CoA => (2E)-Hexenoyl-CoA + H2O2  (cytosol)
   Genes: aug:URS_3214 or ret:RHE_CH00557 or aug:URS_2806 or aug:URS_0072 or ncy:NOCYR_3731 or bfd:NCTC4823_03709 or pbf:CFX0092_A0395 or fre:Franean1_4497 or aug:URS_2933 or pacr:FXN63_01230 or aug:URS_0096 or bme:BMEII0495 or fnu:FN1424 or aug:URS_3018 or dsy:DSY1716

Genes: aug:URS_3214, ret:RHE_CH00557, aug:URS_2806, aug:URS_0072, ncy:NOCYR_3731, bfd:NCTC4823_03709, pbf:CFX0092_A0395, fre:Franean1_4497, aug:URS_2933, aug:URS_0096, bme:BMEII0495, aug:URS_3018, pacr:FXN63_01230, fnu:FN1424, dsy:DSY1716